Organism: Homo sapiens
Category: Metabolic

## Description
A triglyceride (TG, triacylglycerol, TAG, or triacylglyceride) is an ester derived from glycerol and three fatty acids. Triglycerides are the main constituents of body fat in humans and other animals, as well as vegetable fat. They are also present in the blood to enable the bidirectional transference of adipose fat and blood glucose from the liver, and are a major component of human skin oils. (Wikipedia) De novo biosynthesis of triglycerides is also known as the phosphatidic acid pathway, and it is mainly associated with the liver and adipose tissue. All membrane-localized enzymes are coloured dark green in the image. First, dihydroxyacetone phosphate (or glycerone phosphate) from glycolysis is used by the cytosolic enzyme glycerol-3-phosphate dehydrogenase [NAD(+)] to synthesize sn-glycerol 3-phosphate. Second, the mitochondrial outer membrane enzyme glycerol-3-phosphate acyltransferase esterifies an acyl-group to the sn-1 position of sn-glycerol 3-phosphate to form 1-acyl-sn-glycerol 3-phosphate (lysophosphatidic acid or LPA). The next three steps are localized to the endoplasmic reticulum membrane. The enzyme 1-acyl-sn-glycerol-3-phosphate acyltransferase converts LPA into phosphatidic acid (1,2-diacyl-sn-glycerol 3-phosphate) by esterifying an acyl-group to the sn-2 position of the glycerol backbone. Next, magnesium-dependent phosphatidate phosphatase catalyzes the conversion of phosphatidic acid into diacylglycerol. Last, the enzyme diacylglycerol O-acyltransferase synthesizes triacylglycerol from diacylglycerol and a fatty acyl-CoA.

## Proteins
Glycerol-3-phosphate acyltransferase 1, mitochondrial (GPAM, Q9HCL2); Glycerol-3-phosphate dehydrogenase [NAD(+)], cytoplasmic (GPD1, P21695); 1-acyl-sn-glycerol-3-phosphate acyltransferase alpha (AGPAT1, Q99943); Diacylglycerol O-acyltransferase 1 (DGAT1, O75907); Phosphatidate phosphatase LPIN1 (LPIN1, Q14693)

## Metabolites
Anteisotridecanoyl-CoA; Coenzyme A; DG(i-24:0/22:0/0:0); Dihydroxyacetone phosphate; Docosanoyl-CoA; Glycerol 3-phosphate; Hydrogen Ion; Isotetracosanoyl-CoA; LPA(i-24:0/0:0); NAD; NADH; PA(i-24:0/22:0); Phosphate; TG(i-24:0/22:0/a-13:0); Water

## Reactions and transport
1. NADH + Dihydroxyacetone phosphate + Hydrogen Ion => NAD + Glycerol 3-phosphate; catalyst: Glycerol-3-phosphate dehydrogenase [NAD(+)], cytoplasmic (GPD1)
2. Isotetracosanoyl-CoA + Glycerol 3-phosphate => Coenzyme A + LPA(i-24:0/0:0); catalyst: Glycerol-3-phosphate acyltransferase 1, mitochondrial (GPAM)
3. LPA(i-24:0/0:0) + Docosanoyl-CoA => Coenzyme A + PA(i-24:0/22:0); catalyst: 1-acyl-sn-glycerol-3-phosphate acyltransferase alpha (AGPAT1)
4. Water + PA(i-24:0/22:0) => DG(i-24:0/22:0/0:0) + Phosphate; catalyst: Phosphatidate phosphatase LPIN1 (LPIN1)
5. Anteisotridecanoyl-CoA + DG(i-24:0/22:0/0:0) => Coenzyme A + TG(i-24:0/22:0/a-13:0); catalyst: Diacylglycerol O-acyltransferase 1 (DGAT1)

## Linked pathways
Glycolysis via Dihydroxyacetone phosphate

## References
PMID 18238778, PMID 21873652, PMID 16214399, PMID 8944226, PMID 24549054, PMID 7772607, PMID 14702039, PMID 17974005

Pathway: De Novo Triacylglycerol Biosynthesis TG(i-24:0/22:0/a-13:0) (SMP0042782, PW043686)